Exchange and demand reactions in an organism or community that the file does not name
Subsystem of iNaus (maureencarey/paradigm), a genome-scale metabolic model of an organism or community that the file does not name. It holds 163 reactions.

Boundary reactions, extracellular, both ways: L-Asparagine; L-Aspartate; Copper; Dodecanoate (n-C12:0); Iron (Fe3+); Fe-enterobactin; Sn-Glycero-3-phosphocholine; Glycerophosphoserine; Glycerol 3-phosphate; Hydrogen peroxide; Myo-Inositol; Potassium; Sodium; Putrescine; Taurine; Tetradecanoate (n-C14:0); Zinc; H+; Citrate; Sn-Glycero-3-phospho-1-inositol; Reduced glutathione; IMP; Magnesium; Manganese; Molybdate; Octadecenoate (n-C18:1); Ornithine; Phosphate; Sulfate; Trehalose; KDO(2)-lipid IV(A); H2O; Ergosterol; Hexadecanoate (n-C16:0); Hexadecenoate (n-C16:1); Octadecanoate (n-C18:0); L-Glutamate; Maltose; O2; D-Ribose; Sulfite; Zymosterol; D-Glucose; Ammonium; Sucrose; Spermidine; D-Xylose; Thiosulfate; Maltoheptaose; Calcium; L-Arginine; Fe2+; IDP; Cys Gly; L-Glutamine; Nickel; Xylobiose; Phosphatidylethanolamine (18:0/18:2(9Z,12Z)); Phosphatidylethanolamine (18:1(11Z)/18:2(9Z,12Z)); Phosphatidylethanolamine (18:1(11Z)/18:3(5Z,9Z,12Z)); Phosphatidylethanolamine (18:1(9Z)/18:1(9Z)); Phosphatidylethanolamine (18:1(9Z)/18:4(5Z,9Z,12Z,15Z)); Phosphatidylglycerophosphate (1-(11Z)-octadecenoyl,2-hexadecanoyl, 18:1(11Z)/16:0); R Acetoin; Cadmium; Ethanesulfonate; Butanesulfonate; Hexanesulfonate; Isethionate; L-Cysteate; Methanesulfonate; Decanoate (n-C10:0); Sn-Glycero-3-phosphoethanolamine; Glycerophosphoglycerol; Hexanoate (n-C6:0); KDO(2)-lipid (A); Octanoate (n-C8:0); Tungstate; Fecosterol; Salmochelin-S2-Fe-III; Salmochelin-S4-Fe-III; Chromate; Xylotriose; Xylan (4 backbone units, 1 glcur side chain); 1-Phosphatidyl-D-myo-inositol (1-(9Z)-octadecenoyl,2-hexadecanoyl, 18:1(9Z)/16:0); Phosphatidylethanolamine (18:0/18:1(9Z)); Phosphatidylethanolamine (18:1(9Z)/18:2(9Z,12Z)); Phosphatidylglycerol (1-(11Z)-octadecenoyl,2-hexadecanoyl, 18:1(11Z)/16:0); Phosphatidylglycerol (1-(9Z)-octadecenoyl,2-hexadecanoyl, 18:1(9Z)/16:0); Phosphatidylglycerophosphate (1-(9Z)-octadecenoyl,2-hexadecanoyl, 18:1(9Z)/16:0); Cob II alamin; Ferrichrome C24H38FeN9O11; Sulfoacetate; Oxidized glutathione; Tetradecenoate (n-C14:1); Ferric 2,3-dihydroxybenzoylserine; Episterol; Co2+; Phosphatidylethanolamine (18:0/18:3(5Z,9Z,12Z)); Phosphatidylethanolamine (18:0/18:4(5Z,9Z,12Z,15Z)); Phosphatidylethanolamine (18:1(11Z)/18:1(9Z)); Phosphatidylethanolamine (18:1(11Z)/18:4(5Z,9Z,12Z,15Z)); Phosphatidylethanolamine (18:2(9Z,12Z)/18:3(5Z,9Z,12Z)); MOPS; Glycerol 2-phosphate; Lanosterol; 2-(beta-D-Glucosyl)-sn-glycerol; 1-Phosphatidyl-D-myo-inositol (1-(11Z)-octadecenoyl,2-hexadecanoyl, 18:1(11Z)/16:0); Phosphatidylethanolamine (18:1(9Z)/18:3(5Z,9Z,12Z)); 1,2-ditetradec-7-enoyl-sn-glycerol 3-phosphate; Phosphatidylserine (didodecanoyl, n-C12:0); Phosphatidylserine (dihexadecanoyl, n-C16:0); 1,2-ditetradecanoyl-sn-glycerol 3-phosphate; 1,2-dihexadecanoyl-sn-glycerol 3-phosphate; Phosphatidylethanolamine (ditetradecanoyl, n-C14:0); Phosphatidylethanolamine (dihexadecanoyl, n-C16:0); Phosphatidylglycerol (dihexadecanoyl, n-C16:0); Phosphatidylethanolamine (dihexadec-9enoyl, n-C16:1); Phosphatidylglycerophosphate (didodecanoyl, n-C12:0); Phosphatidylglycerol (didodecanoyl, n-C12:0); Phosphatidylglycerophosphate (ditetradec-7-enoyl, n-C14:1); Phosphatidylglycerol (ditetradecanoyl, n-C14:0); Phosphatidylglycerol (dioctadec-11-enoyl, n-C18:1); Heptosyl-glucosyl-heptosyl-heptosyl-kdo2-lipidA; Phosphatidylglycerophosphate (dihexadec-9-enoyl, n-C16:1); Heptosyl-glucosyl-heptosyl-heptosyl-kdo2-lipidA (glucosediamine); Phosphatidylglycerophosphate (dioctadecanoyl, n-C18:0); 1,2-didodecanoyl-sn-glycerol 3-phosphate; 1,2-dioctadecanoyl-sn-glycerol 3-phosphate; 1,2-dioctadec-11-enoyl-sn-glycerol 3-phosphate; Phosphatidylserine (dioctadec-11-enoyl, n-C18:1); Phosphatidylserine (dihexadec-9-enoyl, n-C16:1); Phosphatidylethanolamine (didodecanoyl, n-C12:0); Phosphatidylethanolamine (dioctadecanoyl, n-C18:0); Phosphatidylethanolamine (dioctadec-11-enoyl, n-C18:1); Phosphatidylglycerol (ditetradec-7-enoyl, n-C14:1); Phosphatidylglycerol (dioctadecanoyl, n-C18:0); Phosphatidylglycerophosphate (ditetradecanoyl, n-C14:0); Phosphatidylserine (ditetradecanoyl, n-C14:0); Phosphatidylserine (dioctadecanoyl, n-C18:0); 1,2-dihexadec-9-enoyl-sn-glycerol 3-phosphate; Phosphatidylethanolamine (ditetradec-7-enoyl, n-C14:1); Phosphatidylglycerol (dihexadec-9-enoyl, n-C16:1); Phosphatidylglycerophosphate (dihexadecanoyl, n-C16:0); Phosphatidylglycerophosphate (dioctadec-11-enoyl, n-C18:1); Phosphatidylserine (ditetradec-7-enoyl, n-C14:1); protein; Valyl-Leucyl-Phenylalanine; Lysyl-Lysyl-Lysine; Threonyl-Threonyl-Arginine.

Boundary reactions, extracellular, both ways: Histidyl-Lysyl-Threonine; Lysyl-Arginyl-Leucine; Methionyl-Methionyl-Isoleucine; Lysyl-Tyrosyl-Isoleucine; Leucyl-Leucyl-Tryptophan; Leucylleucine; Histidyl-Lysyl-Isoleucine; Isolecyl-Prolyl-Lysine; Phosphatidylethanolamine; KDO(2)-lipid (B); 3-hydroxy tetradecanoate (n-C14:0); 4-Amino-4-deoxy-L-arabinose modified core oligosaccharide lipid A (G. metallireducens, variant 1); 4-Amino-4-deoxy-L-arabinose modified core oligosaccharide lipid B (G. metallireducens, variant 1).